# Quorum sensing - Acetobacter pasteurianus 386B
KEGG pathway apk02024
Organism: Acetobacter pasteurianus 386B (Prokaryotes > Bacteria > Alphaproteobacteria > Acetobacter)
Genes are placed on KEGG's reference pathway by orthology. The organism may not use every step.
Class: Cellular Processes > Cellular community - prokaryotes

Interactions and regulation (reference wiring, genes placed by orthology)
- Succinate semialdehyde inhibits blcR.

Genes
- hfq (APA386B_679): RNA-binding protein Hfq [K03666]
- trpE (APA386B_2743): anthranilate synthase component I [K01657; EC 4.1.3.27]
- trpG (APA386B_2742): anthranilate synthase component II [K01658; EC 4.1.3.27]
- aroG (APA386B_821): 2-dehydro-3-deoxyphosphoheptonate aldolase [K01626; EC 2.5.1.54]
- APA386B_1076: ABC transporter binding protein [K02055]
- APA386B_1674: hypothetical protein [K02055]
- APA386B_1074: binding-protein-dependent transport systems inner membrane component [K02053]
- potH (APA386B_1075): binding-protein-dependent transport systems inner membrane component [K02054]
- APA386B_1077: spermidine/putrescine ABC transporter ATPase subunit [K02052]
- APA386B_1675: spermidine/putrescine ABC transporter ATPase subunit [K02052]
- blcR (APA386B_548): transcriptional repressor of the blcABC operon [K20539]
- fur (APA386B_1123): FUR family transcriptional regulator [K09823]
- np20 (APA386B_1P125): ferric/zinc uptake regulator family protein np20 [K09823]
- ribD (APA386B_773): riboflavin biosynthesis protein RibD [K11752; EC 3.5.4.26, 1.1.1.193]
- oprM (APA386B_1629): putative outer membrane protein OprM [K18139]
- nodT (APA386B_168): RND efflux system, outer membrane lipoprotein,NodT family [K18139]
- APA386B_438: dipeptide transporter substrate-binding periplasmic protein [K02035]
- APA386B_2551: peptide/nickel transport system substrate-binding protein [K02035]
- oppB (APA386B_440): oligopeptide transporter permease protein OppB [K02033]
- oppC (APA386B_439): oligopeptide transporter permease protein OppC [K02034]
- oppD (APA386B_441): oligopeptide transporter ATP-binding protein OppD [K02031]
- oppF (APA386B_442): peptide/nickel transport system ATP-binding protein [K02032]
- oxaA (APA386B_2168): Membrane insertion protein, OxaA/YidC [K03217]
- secD (APA386B_2575): protein-export membrane protein SecD [K12257]
- secE (APA386B_1602): preprotein translocase subunit SecE [K03073]
- secG (APA386B_2747): preprotein translocase subunit SecG [K03075]
- secY (APA386B_2461): preprotein translocase subunit SecY [K03076]
- yajC (APA386B_746): protein translocase subunit YajC [K03210]
- secA (APA386B_1435): preprotein translocase subunit SecA [K03070; EC 7.4.2.8]
- ftsY (APA386B_1272): cell division protein FtsY [K03110]
- secB (APA386B_1034): preprotein translocase subunit SecB [K03071]
- secB (APA386B_2304): preprotein translocase subunit SecB [K03071]
- APA386B_646: signal recognition particle GTPase FFH/SRP54 [K03106; EC 3.6.5.4]
- plcN (APA386B_447): phospholipase C [K01114; EC 3.1.4.3]
